Peptidoglycan biosynthesis in Alkalihalophilus pseudofirmus OF4
Subsystem of KBase model GCF_000005825.2, a genome-scale metabolic model of Alkalihalophilus pseudofirmus OF4. It holds 7 reactions and 6 genes.
The model file names no subsystems; reactions are grouped by the subsystem or pathway that their identifiers have in BiGG, VMH, KEGG or MetaCyc, so a group may be only a fragment of its pathway.

- H2O + Bactoprenyl diphosphate → Phosphate + 2 H+ + Undecaprenylphosphate in the cytosol. Undecaprenyl-diphosphate phosphohydrolase (EC 3.6.1.27), encoded by BPOF4_RS06015 and BPOF4_RS06800. KEGG R05627.
- Undecaprenylphosphate + UDPMurAc(oyl-L-Ala-D-gamma-Glu-L-Lys-D-Ala-D-Ala) ⇌ UMP + MurAc(oyl-L-Ala-D-gamma-Glu-L-Lys-D-Ala-D-Ala)-diphospho- undecaprenol in the cytosol. UDPMurAc(oyl-L-Ala-D-gamma-Glu-L-Lys-D-Ala-D-Ala):undecaprenyl-phosphate phospho-N-acetylmuramoyl-pentapeptide-transferase (EC 2.7.8.13), encoded by BPOF4_RS12205. KEGG R05629.
- Undecaprenylphosphate + UDP-N-acetylmuramoyl-L-alanyl-D-glutamyl-6-carboxy-L-lysyl-D-alanyl- D-alanine ⇌ UMP + Undecaprenyl-diphospho-N-acetylmuramoyl-L-alanyl-D-glutamyl-meso-2-6-diaminopimeloyl-D-alanyl-D-alanine in the cytosol. UDP-N-acetylmuramoyl-L-alanyl-gamma-D-glutamyl-meso-2,6-diaminopimeloyl-D-alanyl-D-alanine:undecaprenyl-phosphate phospho-N-acetylmuramoyl-pentapeptide-transferase (EC 2.7.8.13), encoded by BPOF4_RS12205. KEGG R05630.
- UDP-N-acetylglucosamine + Undecaprenyl-diphospho-N-acetylmuramoyl-L-alanyl-D-glutamyl-meso-2-6-diaminopimeloyl-D-alanyl-D-alanine ⇌ UDP + Undecaprenyl-diphospho-N-acetylmuramoyl--N-acetylglucosamine-L-ala-D-glu-meso-2-6-diaminopimeloyl-D-ala-D-ala in the cytosol. UDP-N-acetyl-D-glucosamine:undecaprenyl-diphospho-N-acetylmuramoyl-L-alanyl-gamma-D-glutamyl-meso-2,6-diaminopimeloyl-D-alanyl-D-alanine 4-beta-N-acetylglucosaminlytransferase (EC 2.4.1.227), encoded by BPOF4_RS12190. KEGG R05032.
- ATP + NH3 + Undecaprenyl-diphospho-N-acetylmuramoyl--N-acetylglucosamine-L-ala-D-glu-meso-2-6-diaminopimeloyl-D-ala-D-ala → ADP + Phosphate + H+ + Undecaprenyl-diphospho-N-acetylmuramoyl-(N-acetylglucosamine)-L-alanyl-D-glutaminyl-meso-2,6-diaminopimeloyl-D-alanyl-D-alanine in the cytosol. Undecaprenyl-diphospho-N-acetylmuramoyl-(N-acetylglucosamine)- (EC 6.3.1.2), encoded by BPOF4_RS18620 and BPOF4_RS11240.
- UDP-N-acetylglucosamine + MurAc(oyl-L-Ala-D-gamma-Glu-L-Lys-D-Ala-D-Ala)-diphospho- undecaprenol ⇌ UDP + Undecaprenyl-diphospho-N-acetylmuramoyl-(N-acetylglucosamine)-L-alanyl-gamma-D-glutamyl-L-lysyl-D-alanyl-D-alanine in the cytosol. UDP-N-acetyl-D-glucosamine:N-acetyl-alpha-D-muramyl(oyl-L-Ala-gamma-D-Glu-L-Lys-D-Ala-D-Ala)-diphosphoundecaprenol 4-beta-N-acetylglucosaminlytransferase (EC 2.4.1.227), encoded by BPOF4_RS12190. KEGG R05662.
- ATP + NH3 + Undecaprenyl-diphospho-N-acetylmuramoyl-(N-acetylglucosamine)-L-alanyl-gamma-D-glutamyl-L-lysyl-D-alanyl-D-alanine → ADP + Phosphate + H+ + Undecaprenyl-diphospho-N-acetylmuramoyl-(N-acetylglucosamine)-L-alanyl-D-isoglutaminyl-L-lysyl-D-alanyl-D-alanine in the cytosol. Undecaprenyl-diphospho-N-acetylmuramoyl-(N-acetylglucosamine)-L-alanyl-gamma-D-glutamyl-L-lysyl-D-alanyl-D-alanine:ammonia ligase (ADP-forming) (EC 6.3.5.-), encoded by BPOF4_RS18620 and BPOF4_RS11240. KEGG R05030.